# Apolipoprotein C-III precursor (gene APOC3, UniProt P02656, HMDBP01987, locus 11q23.1-q23.2); also called Apo-CIII, ApoC-III (part 17 of 36)

Organism: Homo sapiens

## Associated metabolites
TG(16:1(9Z)/20:4(8Z,11Z,14Z,17Z)/18:3(9Z,12Z,15Z)) (PMID 22907079); TG(16:1(9Z)/20:4(8Z,11Z,14Z,17Z)/18:4(6Z,9Z,12Z,15Z)) (PMID 22907079); TG(16:1(9Z)/20:4(8Z,11Z,14Z,17Z)/20:4(8Z,11Z,14Z,17Z)) (PMID 22907079); TG(16:1(9Z)/20:4(8Z,11Z,14Z,17Z)/20:5(5Z,8Z,11Z,14Z,17Z)) (PMID 22907079); TG(16:1(9Z)/20:4(8Z,11Z,14Z,17Z)/22:5(7Z,10Z,13Z,16Z,19Z)) (PMID 22907079); TG(16:1(9Z)/20:4(8Z,11Z,14Z,17Z)/22:6(4Z,7Z,10Z,13Z,16Z,19Z)) (PMID 22907079); TG(16:1(9Z)/20:4(8Z,11Z,14Z,17Z)/O-18:0) (PMID 22907079); TG(16:1(9Z)/20:5(5Z,8Z,11Z,14Z,17Z)/16:1(9Z)) (PMID 22907079); TG(16:1(9Z)/20:5(5Z,8Z,11Z,14Z,17Z)/18:1(11Z)) (PMID 22907079); TG(16:1(9Z)/20:5(5Z,8Z,11Z,14Z,17Z)/18:1(9Z)) (PMID 22907079); TG(16:1(9Z)/20:5(5Z,8Z,11Z,14Z,17Z)/20:1(11Z)) (PMID 22907079); TG(16:1(9Z)/20:5(5Z,8Z,11Z,14Z,17Z)/20:3(5Z,8Z,11Z)) (PMID 22907079); TG(16:1(9Z)/20:5(5Z,8Z,11Z,14Z,17Z)/22:1(13Z)) (PMID 22907079); TG(16:1(9Z)/20:5(5Z,8Z,11Z,14Z,17Z)/24:1(15Z)) (PMID 22907079); TG(16:1(9Z)/20:5(5Z,8Z,11Z,14Z,17Z)/18:2(9Z,12Z)) (PMID 22907079); TG(16:1(9Z)/20:5(5Z,8Z,11Z,14Z,17Z)/18:3(6Z,9Z,12Z)) (PMID 22907079); TG(16:1(9Z)/20:5(5Z,8Z,11Z,14Z,17Z)/20:2n6) (PMID 22907079); TG(16:1(9Z)/20:5(5Z,8Z,11Z,14Z,17Z)/20:3n6) (PMID 22907079); TG(16:1(9Z)/20:5(5Z,8Z,11Z,14Z,17Z)/20:4(5Z,8Z,11Z,14Z)) (PMID 22907079); TG(16:1(9Z)/20:5(5Z,8Z,11Z,14Z,17Z)/22:2(13Z,16Z)) (PMID 22907079); TG(16:1(9Z)/20:5(5Z,8Z,11Z,14Z,17Z)/22:4(7Z,10Z,13Z,16Z)) (PMID 22907079); TG(16:1(9Z)/20:5(5Z,8Z,11Z,14Z,17Z)/22:5(4Z,7Z,10Z,13Z,16Z)) (PMID 22907079); TG(16:1(9Z)/20:5(5Z,8Z,11Z,14Z,17Z)/18:3(9Z,12Z,15Z)) (PMID 22907079); TG(16:1(9Z)/20:5(5Z,8Z,11Z,14Z,17Z)/18:4(6Z,9Z,12Z,15Z)) (PMID 22907079); TG(16:1(9Z)/20:5(5Z,8Z,11Z,14Z,17Z)/20:4(8Z,11Z,14Z,17Z)) (PMID 22907079); TG(16:1(9Z)/20:5(5Z,8Z,11Z,14Z,17Z)/20:5(5Z,8Z,11Z,14Z,17Z)) (PMID 22907079); TG(16:1(9Z)/20:5(5Z,8Z,11Z,14Z,17Z)/22:5(7Z,10Z,13Z,16Z,19Z)) (PMID 22907079); TG(16:1(9Z)/20:5(5Z,8Z,11Z,14Z,17Z)/22:6(4Z,7Z,10Z,13Z,16Z,19Z)) (PMID 22907079); TG(16:1(9Z)/20:5(5Z,8Z,11Z,14Z,17Z)/O-18:0) (PMID 22907079); TG(16:1(9Z)/22:5(7Z,10Z,13Z,16Z,19Z)/16:1(9Z)) (PMID 22907079); TG(16:1(9Z)/22:5(7Z,10Z,13Z,16Z,19Z)/18:1(11Z)) (PMID 22907079); TG(16:1(9Z)/22:5(7Z,10Z,13Z,16Z,19Z)/18:1(9Z)) (PMID 22907079); TG(16:1(9Z)/22:5(7Z,10Z,13Z,16Z,19Z)/20:1(11Z)) (PMID 22907079); TG(16:1(9Z)/22:5(7Z,10Z,13Z,16Z,19Z)/20:3(5Z,8Z,11Z)) (PMID 22907079); TG(16:1(9Z)/22:5(7Z,10Z,13Z,16Z,19Z)/22:1(13Z)) (PMID 22907079); TG(16:1(9Z)/22:5(7Z,10Z,13Z,16Z,19Z)/24:1(15Z)) (PMID 22907079); TG(16:1(9Z)/22:5(7Z,10Z,13Z,16Z,19Z)/18:2(9Z,12Z)) (PMID 22907079); TG(16:1(9Z)/22:5(7Z,10Z,13Z,16Z,19Z)/18:3(6Z,9Z,12Z)) (PMID 22907079); TG(16:1(9Z)/22:5(7Z,10Z,13Z,16Z,19Z)/20:2n6) (PMID 22907079); TG(16:1(9Z)/22:5(7Z,10Z,13Z,16Z,19Z)/20:3n6) (PMID 22907079); TG(16:1(9Z)/22:5(7Z,10Z,13Z,16Z,19Z)/20:4(5Z,8Z,11Z,14Z)) (PMID 22907079); TG(16:1(9Z)/22:5(7Z,10Z,13Z,16Z,19Z)/22:2(13Z,16Z)) (PMID 22907079); TG(16:1(9Z)/22:5(7Z,10Z,13Z,16Z,19Z)/22:4(7Z,10Z,13Z,16Z)) (PMID 22907079); TG(16:1(9Z)/22:5(7Z,10Z,13Z,16Z,19Z)/22:5(4Z,7Z,10Z,13Z,16Z)) (PMID 22907079); TG(16:1(9Z)/22:5(7Z,10Z,13Z,16Z,19Z)/18:3(9Z,12Z,15Z)) (PMID 22907079); TG(16:1(9Z)/22:5(7Z,10Z,13Z,16Z,19Z)/18:4(6Z,9Z,12Z,15Z)) (PMID 22907079); TG(16:1(9Z)/22:5(7Z,10Z,13Z,16Z,19Z)/20:4(8Z,11Z,14Z,17Z)) (PMID 22907079); TG(16:1(9Z)/22:5(7Z,10Z,13Z,16Z,19Z)/20:5(5Z,8Z,11Z,14Z,17Z)) (PMID 22907079); TG(16:1(9Z)/22:5(7Z,10Z,13Z,16Z,19Z)/22:5(7Z,10Z,13Z,16Z,19Z)) (PMID 22907079); TG(16:1(9Z)/22:5(7Z,10Z,13Z,16Z,19Z)/22:6(4Z,7Z,10Z,13Z,16Z,19Z)) (PMID 22907079); TG(16:1(9Z)/22:5(7Z,10Z,13Z,16Z,19Z)/O-18:0) (PMID 22907079); TG(16:1(9Z)/22:6(4Z,7Z,10Z,13Z,16Z,19Z)/16:1(9Z)) (PMID 22907079); TG(16:1(9Z)/22:6(4Z,7Z,10Z,13Z,16Z,19Z)/18:1(11Z)) (PMID 22907079); TG(16:1(9Z)/22:6(4Z,7Z,10Z,13Z,16Z,19Z)/18:1(9Z)) (PMID 22907079); TG(16:1(9Z)/22:6(4Z,7Z,10Z,13Z,16Z,19Z)/20:1(11Z)) (PMID 22907079); TG(16:1(9Z)/22:6(4Z,7Z,10Z,13Z,16Z,19Z)/20:3(5Z,8Z,11Z)) (PMID 22907079); TG(16:1(9Z)/22:6(4Z,7Z,10Z,13Z,16Z,19Z)/22:1(13Z)) (PMID 22907079); TG(16:1(9Z)/22:6(4Z,7Z,10Z,13Z,16Z,19Z)/24:1(15Z)) (PMID 22907079); TG(16:1(9Z)/22:6(4Z,7Z,10Z,13Z,16Z,19Z)/18:2(9Z,12Z)) (PMID 22907079); TG(16:1(9Z)/22:6(4Z,7Z,10Z,13Z,16Z,19Z)/18:3(6Z,9Z,12Z)) (PMID 22907079); TG(16:1(9Z)/22:6(4Z,7Z,10Z,13Z,16Z,19Z)/20:2n6) (PMID 22907079); TG(16:1(9Z)/22:6(4Z,7Z,10Z,13Z,16Z,19Z)/20:3n6) (PMID 22907079); TG(16:1(9Z)/22:6(4Z,7Z,10Z,13Z,16Z,19Z)/20:4(5Z,8Z,11Z,14Z)) (PMID 22907079); TG(16:1(9Z)/22:6(4Z,7Z,10Z,13Z,16Z,19Z)/22:2(13Z,16Z)) (PMID 22907079); TG(16:1(9Z)/22:6(4Z,7Z,10Z,13Z,16Z,19Z)/22:4(7Z,10Z,13Z,16Z)) (PMID 22907079); TG(16:1(9Z)/22:6(4Z,7Z,10Z,13Z,16Z,19Z)/22:5(4Z,7Z,10Z,13Z,16Z)) (PMID 22907079); TG(16:1(9Z)/22:6(4Z,7Z,10Z,13Z,16Z,19Z)/18:3(9Z,12Z,15Z)) (PMID 22907079); TG(16:1(9Z)/22:6(4Z,7Z,10Z,13Z,16Z,19Z)/18:4(6Z,9Z,12Z,15Z)) (PMID 22907079); TG(16:1(9Z)/22:6(4Z,7Z,10Z,13Z,16Z,19Z)/20:4(8Z,11Z,14Z,17Z)) (PMID 22907079); TG(16:1(9Z)/22:6(4Z,7Z,10Z,13Z,16Z,19Z)/20:5(5Z,8Z,11Z,14Z,17Z)) (PMID 22907079); TG(16:1(9Z)/22:6(4Z,7Z,10Z,13Z,16Z,19Z)/22:5(7Z,10Z,13Z,16Z,19Z)) (PMID 22907079); TG(16:1(9Z)/22:6(4Z,7Z,10Z,13Z,16Z,19Z)/22:6(4Z,7Z,10Z,13Z,16Z,19Z)) (PMID 22907079); TG(16:1(9Z)/22:6(4Z,7Z,10Z,13Z,16Z,19Z)/O-18:0) (PMID 22907079); TG(16:1(9Z)/O-18:0/16:1(9Z)) (PMID 22907079); TG(16:1(9Z)/O-18:0/18:1(11Z)) (PMID 22907079); TG(16:1(9Z)/O-18:0/18:1(9Z)) (PMID 22907079); TG(16:1(9Z)/O-18:0/20:1(11Z)) (PMID 22907079); TG(16:1(9Z)/O-18:0/20:3(5Z,8Z,11Z)) (PMID 22907079); TG(16:1(9Z)/O-18:0/22:1(13Z)) (PMID 22907079); TG(16:1(9Z)/O-18:0/24:1(15Z)) (PMID 22907079); TG(16:1(9Z)/O-18:0/18:2(9Z,12Z)) (PMID 22907079); TG(16:1(9Z)/O-18:0/18:3(6Z,9Z,12Z)) (PMID 22907079); TG(16:1(9Z)/O-18:0/20:2n6) (PMID 22907079); TG(16:1(9Z)/O-18:0/20:3n6) (PMID 22907079); TG(16:1(9Z)/O-18:0/20:4(5Z,8Z,11Z,14Z)) (PMID 22907079); TG(16:1(9Z)/O-18:0/22:2(13Z,16Z)) (PMID 22907079); TG(16:1(9Z)/O-18:0/22:4(7Z,10Z,13Z,16Z)) (PMID 22907079); TG(16:1(9Z)/O-18:0/22:5(4Z,7Z,10Z,13Z,16Z)) (PMID 22907079); TG(16:1(9Z)/O-18:0/18:3(9Z,12Z,15Z)) (PMID 22907079); TG(16:1(9Z)/O-18:0/18:4(6Z,9Z,12Z,15Z)) (PMID 22907079); TG(16:1(9Z)/O-18:0/20:4(8Z,11Z,14Z,17Z)) (PMID 22907079); TG(16:1(9Z)/O-18:0/20:5(5Z,8Z,11Z,14Z,17Z)) (PMID 22907079); TG(16:1(9Z)/O-18:0/22:5(7Z,10Z,13Z,16Z,19Z)) (PMID 22907079); TG(16:1(9Z)/O-18:0/22:6(4Z,7Z,10Z,13Z,16Z,19Z)) (PMID 22907079); TG(18:1(11Z)/14:0/20:1(11Z)) (PMID 22907079); TG(18:1(11Z)/14:0/20:3(5Z,8Z,11Z)) (PMID 22907079); TG(18:1(11Z)/14:0/22:1(13Z)) (PMID 22907079); TG(18:1(11Z)/14:0/24:1(15Z)) (PMID 22907079); TG(18:1(11Z)/14:0/18:3(6Z,9Z,12Z)) (PMID 22907079); TG(18:1(11Z)/14:0/20:2n6) (PMID 22907079); TG(18:1(11Z)/14:0/20:3n6) (PMID 22907079); TG(18:1(11Z)/14:0/20:4(5Z,8Z,11Z,14Z)) (PMID 22907079); TG(18:1(11Z)/14:0/22:2(13Z,16Z)) (PMID 22907079); TG(18:1(11Z)/14:0/22:4(7Z,10Z,13Z,16Z)) (PMID 22907079); TG(18:1(11Z)/14:0/22:5(4Z,7Z,10Z,13Z,16Z)) (PMID 22907079); TG(18:1(11Z)/14:0/18:3(9Z,12Z,15Z)) (PMID 22907079); TG(18:1(11Z)/14:0/18:4(6Z,9Z,12Z,15Z)) (PMID 22907079); TG(18:1(11Z)/14:0/20:4(8Z,11Z,14Z,17Z)) (PMID 22907079); TG(18:1(11Z)/14:0/20:5(5Z,8Z,11Z,14Z,17Z)) (PMID 22907079); TG(18:1(11Z)/14:0/22:5(7Z,10Z,13Z,16Z,19Z)) (PMID 22907079); TG(18:1(11Z)/14:0/22:6(4Z,7Z,10Z,13Z,16Z,19Z)) (PMID 22907079); TG(18:1(11Z)/14:0/O-18:0) (PMID 22907079); TG(18:1(11Z)/15:0/18:1(11Z)) (PMID 22907079); TG(18:1(11Z)/15:0/18:1(9Z)) (PMID 22907079); TG(18:1(11Z)/15:0/20:1(11Z)) (PMID 22907079); TG(18:1(11Z)/15:0/20:3(5Z,8Z,11Z)) (PMID 22907079); TG(18:1(11Z)/15:0/22:1(13Z)) (PMID 22907079); TG(18:1(11Z)/15:0/24:1(15Z)) (PMID 22907079); TG(18:1(11Z)/15:0/18:2(9Z,12Z)) (PMID 22907079); TG(18:1(11Z)/15:0/18:3(6Z,9Z,12Z)) (PMID 22907079); TG(18:1(11Z)/15:0/20:2n6) (PMID 22907079); TG(18:1(11Z)/15:0/20:3n6) (PMID 22907079); TG(18:1(11Z)/15:0/20:4(5Z,8Z,11Z,14Z)) (PMID 22907079); TG(18:1(11Z)/15:0/22:2(13Z,16Z)) (PMID 22907079); TG(18:1(11Z)/15:0/22:4(7Z,10Z,13Z,16Z)) (PMID 22907079); TG(18:1(11Z)/15:0/22:5(4Z,7Z,10Z,13Z,16Z)) (PMID 22907079); TG(18:1(11Z)/15:0/18:3(9Z,12Z,15Z)) (PMID 22907079); TG(18:1(11Z)/15:0/18:4(6Z,9Z,12Z,15Z)) (PMID 22907079); TG(18:1(11Z)/15:0/20:4(8Z,11Z,14Z,17Z)) (PMID 22907079); TG(18:1(11Z)/15:0/20:5(5Z,8Z,11Z,14Z,17Z)) (PMID 22907079); TG(18:1(11Z)/15:0/22:5(7Z,10Z,13Z,16Z,19Z)) (PMID 22907079); TG(18:1(11Z)/15:0/22:6(4Z,7Z,10Z,13Z,16Z,19Z)) (PMID 22907079); TG(18:1(11Z)/15:0/O-18:0) (PMID 22907079); TG(18:1(11Z)/16:0/20:1(11Z)) (PMID 22907079); TG(18:1(11Z)/16:0/20:3(5Z,8Z,11Z)) (PMID 22907079); TG(18:1(11Z)/16:0/22:1(13Z)) (PMID 22907079); TG(18:1(11Z)/16:0/24:1(15Z)) (PMID 22907079); TG(18:1(11Z)/16:0/18:3(6Z,9Z,12Z)) (PMID 22907079); TG(18:1(11Z)/16:0/20:2n6) (PMID 22907079); TG(18:1(11Z)/16:0/20:3n6) (PMID 22907079); TG(18:1(11Z)/16:0/22:2(13Z,16Z)) (PMID 22907079); TG(18:1(11Z)/16:0/22:4(7Z,10Z,13Z,16Z)) (PMID 22907079); TG(18:1(11Z)/16:0/22:5(4Z,7Z,10Z,13Z,16Z)) (PMID 22907079); TG(18:1(11Z)/16:0/18:4(6Z,9Z,12Z,15Z)) (PMID 22907079); TG(18:1(11Z)/16:0/20:4(8Z,11Z,14Z,17Z)) (PMID 22907079); TG(18:1(11Z)/16:0/20:5(5Z,8Z,11Z,14Z,17Z)) (PMID 22907079); TG(18:1(11Z)/16:0/22:5(7Z,10Z,13Z,16Z,19Z)) (PMID 22907079); TG(18:1(11Z)/16:0/22:6(4Z,7Z,10Z,13Z,16Z,19Z)) (PMID 22907079); TG(18:1(11Z)/16:0/O-18:0) (PMID 22907079); TG(18:1(11Z)/18:0/20:1(11Z)) (PMID 22907079); TG(18:1(11Z)/18:0/20:3(5Z,8Z,11Z)) (PMID 22907079); TG(18:1(11Z)/18:0/22:1(13Z)) (PMID 22907079); TG(18:1(11Z)/18:0/24:1(15Z)) (PMID 22907079); TG(18:1(11Z)/18:0/18:3(6Z,9Z,12Z)) (PMID 22907079); TG(18:1(11Z)/18:0/20:2n6) (PMID 22907079); TG(18:1(11Z)/18:0/20:3n6) (PMID 22907079); TG(18:1(11Z)/18:0/20:4(5Z,8Z,11Z,14Z)) (PMID 22907079); TG(18:1(11Z)/18:0/22:2(13Z,16Z)) (PMID 22907079); TG(18:1(11Z)/18:0/22:4(7Z,10Z,13Z,16Z)) (PMID 22907079); TG(18:1(11Z)/18:0/22:5(4Z,7Z,10Z,13Z,16Z)) (PMID 22907079); TG(18:1(11Z)/18:0/18:3(9Z,12Z,15Z)) (PMID 22907079); TG(18:1(11Z)/18:0/18:4(6Z,9Z,12Z,15Z)) (PMID 22907079); TG(18:1(11Z)/18:0/20:4(8Z,11Z,14Z,17Z)) (PMID 22907079); TG(18:1(11Z)/18:0/20:5(5Z,8Z,11Z,14Z,17Z)) (PMID 22907079); TG(18:1(11Z)/18:0/22:5(7Z,10Z,13Z,16Z,19Z)) (PMID 22907079); TG(18:1(11Z)/18:0/22:6(4Z,7Z,10Z,13Z,16Z,19Z)) (PMID 22907079); TG(18:1(11Z)/18:0/O-18:0) (PMID 22907079); TG(18:1(11Z)/20:0/18:1(11Z)) (PMID 22907079); TG(18:1(11Z)/20:0/18:1(9Z)) (PMID 22907079); TG(18:1(11Z)/20:0/20:1(11Z)) (PMID 22907079); TG(18:1(11Z)/20:0/20:3(5Z,8Z,11Z)) (PMID 22907079); TG(18:1(11Z)/20:0/22:1(13Z)) (PMID 22907079); TG(18:1(11Z)/20:0/24:1(15Z)) (PMID 22907079); TG(18:1(11Z)/20:0/18:2(9Z,12Z)) (PMID 22907079); TG(18:1(11Z)/20:0/18:3(6Z,9Z,12Z)) (PMID 22907079); TG(18:1(11Z)/20:0/20:2n6) (PMID 22907079); TG(18:1(11Z)/20:0/20:3n6) (PMID 22907079); TG(18:1(11Z)/20:0/20:4(5Z,8Z,11Z,14Z)) (PMID 22907079); TG(18:1(11Z)/20:0/22:2(13Z,16Z)) (PMID 22907079); TG(18:1(11Z)/20:0/22:4(7Z,10Z,13Z,16Z)) (PMID 22907079); TG(18:1(11Z)/20:0/22:5(4Z,7Z,10Z,13Z,16Z)) (PMID 22907079); TG(18:1(11Z)/20:0/18:3(9Z,12Z,15Z)) (PMID 22907079); TG(18:1(11Z)/20:0/18:4(6Z,9Z,12Z,15Z)) (PMID 22907079); TG(18:1(11Z)/20:0/20:4(8Z,11Z,14Z,17Z)) (PMID 22907079); TG(18:1(11Z)/20:0/20:5(5Z,8Z,11Z,14Z,17Z)) (PMID 22907079); TG(18:1(11Z)/20:0/22:5(7Z,10Z,13Z,16Z,19Z)) (PMID 22907079); TG(18:1(11Z)/20:0/22:6(4Z,7Z,10Z,13Z,16Z,19Z)) (PMID 22907079); TG(18:1(11Z)/20:0/O-18:0) (PMID 22907079); TG(18:1(11Z)/22:0/18:1(11Z)) (PMID 22907079); TG(18:1(11Z)/22:0/18:1(9Z)) (PMID 22907079); TG(18:1(11Z)/22:0/20:1(11Z)) (PMID 22907079); TG(18:1(11Z)/22:0/20:3(5Z,8Z,11Z)) (PMID 22907079); TG(18:1(11Z)/22:0/22:1(13Z)) (PMID 22907079); TG(18:1(11Z)/22:0/24:1(15Z)) (PMID 22907079); TG(18:1(11Z)/22:0/18:2(9Z,12Z)) (PMID 22907079); TG(18:1(11Z)/22:0/18:3(6Z,9Z,12Z)) (PMID 22907079); TG(18:1(11Z)/22:0/20:2n6) (PMID 22907079); TG(18:1(11Z)/22:0/20:3n6) (PMID 22907079); TG(18:1(11Z)/22:0/20:4(5Z,8Z,11Z,14Z)) (PMID 22907079); TG(18:1(11Z)/22:0/22:2(13Z,16Z)) (PMID 22907079); TG(18:1(11Z)/22:0/22:4(7Z,10Z,13Z,16Z)) (PMID 22907079); TG(18:1(11Z)/22:0/22:5(4Z,7Z,10Z,13Z,16Z)) (PMID 22907079); TG(18:1(11Z)/22:0/18:3(9Z,12Z,15Z)) (PMID 22907079); TG(18:1(11Z)/22:0/18:4(6Z,9Z,12Z,15Z)) (PMID 22907079); TG(18:1(11Z)/22:0/20:4(8Z,11Z,14Z,17Z)) (PMID 22907079); TG(18:1(11Z)/22:0/20:5(5Z,8Z,11Z,14Z,17Z)) (PMID 22907079); TG(18:1(11Z)/22:0/22:5(7Z,10Z,13Z,16Z,19Z)) (PMID 22907079); TG(18:1(11Z)/22:0/22:6(4Z,7Z,10Z,13Z,16Z,19Z)) (PMID 22907079); TG(18:1(11Z)/22:0/O-18:0) (PMID 22907079); TG(18:1(11Z)/24:0/18:1(11Z)) (PMID 22907079); TG(18:1(11Z)/24:0/18:1(9Z)) (PMID 22907079); TG(18:1(11Z)/24:0/20:1(11Z)) (PMID 22907079); TG(18:1(11Z)/24:0/20:3(5Z,8Z,11Z)) (PMID 22907079); TG(18:1(11Z)/24:0/22:1(13Z)) (PMID 22907079); TG(18:1(11Z)/24:0/24:1(15Z)) (PMID 22907079); TG(18:1(11Z)/24:0/18:2(9Z,12Z)) (PMID 22907079); TG(18:1(11Z)/24:0/18:3(6Z,9Z,12Z)) (PMID 22907079); TG(18:1(11Z)/24:0/20:2n6) (PMID 22907079); TG(18:1(11Z)/24:0/20:3n6) (PMID 22907079); TG(18:1(11Z)/24:0/20:4(5Z,8Z,11Z,14Z)) (PMID 22907079); TG(18:1(11Z)/24:0/22:2(13Z,16Z)) (PMID 22907079); TG(18:1(11Z)/24:0/22:4(7Z,10Z,13Z,16Z)) (PMID 22907079); TG(18:1(11Z)/24:0/22:5(4Z,7Z,10Z,13Z,16Z)) (PMID 22907079); TG(18:1(11Z)/24:0/18:3(9Z,12Z,15Z)) (PMID 22907079); TG(18:1(11Z)/24:0/18:4(6Z,9Z,12Z,15Z)) (PMID 22907079); TG(18:1(11Z)/24:0/20:4(8Z,11Z,14Z,17Z)) (PMID 22907079); TG(18:1(11Z)/24:0/20:5(5Z,8Z,11Z,14Z,17Z)) (PMID 22907079); TG(18:1(11Z)/24:0/22:5(7Z,10Z,13Z,16Z,19Z)) (PMID 22907079); TG(18:1(11Z)/24:0/22:6(4Z,7Z,10Z,13Z,16Z,19Z)) (PMID 22907079); TG(18:1(11Z)/24:0/O-18:0) (PMID 22907079); TG(18:1(11Z)/14:1(9Z)/18:1(11Z)) (PMID 22907079); TG(18:1(11Z)/14:1(9Z)/18:1(9Z)) (PMID 22907079); TG(18:1(11Z)/14:1(9Z)/20:1(11Z)) (PMID 22907079); TG(18:1(11Z)/14:1(9Z)/20:3(5Z,8Z,11Z)) (PMID 22907079); TG(18:1(11Z)/14:1(9Z)/22:1(13Z)) (PMID 22907079); TG(18:1(11Z)/14:1(9Z)/24:1(15Z)) (PMID 22907079); TG(18:1(11Z)/14:1(9Z)/18:2(9Z,12Z)) (PMID 22907079); TG(18:1(11Z)/14:1(9Z)/18:3(6Z,9Z,12Z)) (PMID 22907079); TG(18:1(11Z)/14:1(9Z)/20:2n6) (PMID 22907079); TG(18:1(11Z)/14:1(9Z)/20:3n6) (PMID 22907079); TG(18:1(11Z)/14:1(9Z)/20:4(5Z,8Z,11Z,14Z)) (PMID 22907079); TG(18:1(11Z)/14:1(9Z)/22:2(13Z,16Z)) (PMID 22907079); TG(18:1(11Z)/14:1(9Z)/22:4(7Z,10Z,13Z,16Z)) (PMID 22907079); TG(18:1(11Z)/14:1(9Z)/22:5(4Z,7Z,10Z,13Z,16Z)) (PMID 22907079); TG(18:1(11Z)/14:1(9Z)/18:3(9Z,12Z,15Z)) (PMID 22907079); TG(18:1(11Z)/14:1(9Z)/18:4(6Z,9Z,12Z,15Z)) (PMID 22907079); TG(18:1(11Z)/14:1(9Z)/20:4(8Z,11Z,14Z,17Z)) (PMID 22907079); TG(18:1(11Z)/14:1(9Z)/20:5(5Z,8Z,11Z,14Z,17Z)) (PMID 22907079); TG(18:1(11Z)/14:1(9Z)/22:5(7Z,10Z,13Z,16Z,19Z)) (PMID 22907079); TG(18:1(11Z)/14:1(9Z)/22:6(4Z,7Z,10Z,13Z,16Z,19Z)) (PMID 22907079); TG(18:1(11Z)/14:1(9Z)/O-18:0) (PMID 22907079); TG(18:1(11Z)/16:1(9Z)/20:1(11Z)) (PMID 22907079); TG(18:1(11Z)/16:1(9Z)/20:3(5Z,8Z,11Z)) (PMID 22907079); TG(18:1(11Z)/16:1(9Z)/22:1(13Z)) (PMID 22907079); TG(18:1(11Z)/16:1(9Z)/24:1(15Z)) (PMID 22907079); TG(18:1(11Z)/16:1(9Z)/18:3(6Z,9Z,12Z)) (PMID 22907079); TG(18:1(11Z)/16:1(9Z)/20:2n6) (PMID 22907079); TG(18:1(11Z)/16:1(9Z)/20:3n6) (PMID 22907079); TG(18:1(11Z)/16:1(9Z)/20:4(5Z,8Z,11Z,14Z)) (PMID 22907079); TG(18:1(11Z)/16:1(9Z)/22:2(13Z,16Z)) (PMID 22907079); TG(18:1(11Z)/16:1(9Z)/22:4(7Z,10Z,13Z,16Z)) (PMID 22907079); TG(18:1(11Z)/16:1(9Z)/22:5(4Z,7Z,10Z,13Z,16Z)) (PMID 22907079); TG(18:1(11Z)/16:1(9Z)/18:3(9Z,12Z,15Z)) (PMID 22907079); TG(18:1(11Z)/16:1(9Z)/18:4(6Z,9Z,12Z,15Z)) (PMID 22907079); TG(18:1(11Z)/16:1(9Z)/20:4(8Z,11Z,14Z,17Z)) (PMID 22907079); TG(18:1(11Z)/16:1(9Z)/20:5(5Z,8Z,11Z,14Z,17Z)) (PMID 22907079); TG(18:1(11Z)/16:1(9Z)/22:5(7Z,10Z,13Z,16Z,19Z)) (PMID 22907079); TG(18:1(11Z)/16:1(9Z)/22:6(4Z,7Z,10Z,13Z,16Z,19Z)) (PMID 22907079); TG(18:1(11Z)/16:1(9Z)/O-18:0) (PMID 22907079); TG(18:1(11Z)/18:1(11Z)/18:1(11Z)) (PMID 22907079); TG(18:1(11Z)/18:1(11Z)/18:1(9Z)) (PMID 22907079); TG(18:1(11Z)/18:1(11Z)/20:1(11Z)) (PMID 22907079); TG(18:1(11Z)/18:1(11Z)/20:3(5Z,8Z,11Z)) (PMID 22907079); TG(18:1(11Z)/18:1(11Z)/22:1(13Z)) (PMID 22907079); TG(18:1(11Z)/18:1(11Z)/24:1(15Z)) (PMID 22907079); TG(18:1(11Z)/18:1(11Z)/18:2(9Z,12Z)) (PMID 22907079); TG(18:1(11Z)/18:1(11Z)/18:3(6Z,9Z,12Z)) (PMID 22907079); TG(18:1(11Z)/18:1(11Z)/20:2n6) (PMID 22907079); TG(18:1(11Z)/18:1(11Z)/20:3n6) (PMID 22907079); TG(18:1(11Z)/18:1(11Z)/20:4(5Z,8Z,11Z,14Z)) (PMID 22907079); TG(18:1(11Z)/18:1(11Z)/22:2(13Z,16Z)) (PMID 22907079); TG(18:1(11Z)/18:1(11Z)/22:4(7Z,10Z,13Z,16Z)) (PMID 22907079); TG(18:1(11Z)/18:1(11Z)/22:5(4Z,7Z,10Z,13Z,16Z)) (PMID 22907079); TG(18:1(11Z)/18:1(11Z)/18:3(9Z,12Z,15Z)) (PMID 22907079); TG(18:1(11Z)/18:1(11Z)/18:4(6Z,9Z,12Z,15Z)) (PMID 22907079); TG(18:1(11Z)/18:1(11Z)/20:4(8Z,11Z,14Z,17Z)) (PMID 22907079); TG(18:1(11Z)/18:1(11Z)/20:5(5Z,8Z,11Z,14Z,17Z)) (PMID 22907079); TG(18:1(11Z)/18:1(11Z)/22:5(7Z,10Z,13Z,16Z,19Z)) (PMID 22907079); TG(18:1(11Z)/18:1(11Z)/22:6(4Z,7Z,10Z,13Z,16Z,19Z)) (PMID 22907079); TG(18:1(11Z)/18:1(11Z)/O-18:0) (PMID 22907079); TG(18:1(11Z)/18:1(9Z)/18:1(11Z)) (PMID 22907079); TG(18:1(11Z)/18:1(9Z)/18:1(9Z)) (PMID 22907079); TG(18:1(11Z)/18:1(9Z)/20:1(11Z)) (PMID 22907079); TG(18:1(11Z)/18:1(9Z)/20:3(5Z,8Z,11Z)) (PMID 22907079); TG(18:1(11Z)/18:1(9Z)/22:1(13Z)) (PMID 22907079); TG(18:1(11Z)/18:1(9Z)/24:1(15Z)) (PMID 22907079); TG(18:1(11Z)/18:1(9Z)/18:2(9Z,12Z)) (PMID 22907079); TG(18:1(11Z)/18:1(9Z)/18:3(6Z,9Z,12Z)) (PMID 22907079); TG(18:1(11Z)/18:1(9Z)/20:2n6) (PMID 22907079); TG(18:1(11Z)/18:1(9Z)/20:3n6) (PMID 22907079); TG(18:1(11Z)/18:1(9Z)/20:4(5Z,8Z,11Z,14Z)) (PMID 22907079); TG(18:1(11Z)/18:1(9Z)/22:2(13Z,16Z)) (PMID 22907079); TG(18:1(11Z)/18:1(9Z)/22:4(7Z,10Z,13Z,16Z)) (PMID 22907079); TG(18:1(11Z)/18:1(9Z)/22:5(4Z,7Z,10Z,13Z,16Z)) (PMID 22907079); TG(18:1(11Z)/18:1(9Z)/18:3(9Z,12Z,15Z)) (PMID 22907079); TG(18:1(11Z)/18:1(9Z)/18:4(6Z,9Z,12Z,15Z)) (PMID 22907079); TG(18:1(11Z)/18:1(9Z)/20:4(8Z,11Z,14Z,17Z)) (PMID 22907079); TG(18:1(11Z)/18:1(9Z)/20:5(5Z,8Z,11Z,14Z,17Z)) (PMID 22907079); TG(18:1(11Z)/18:1(9Z)/22:5(7Z,10Z,13Z,16Z,19Z)) (PMID 22907079); TG(18:1(11Z)/18:1(9Z)/22:6(4Z,7Z,10Z,13Z,16Z,19Z)) (PMID 22907079); TG(18:1(11Z)/18:1(9Z)/O-18:0) (PMID 22907079); TG(18:1(11Z)/20:1(11Z)/18:1(11Z)) (PMID 22907079); TG(18:1(11Z)/20:1(11Z)/18:1(9Z)) (PMID 22907079); TG(18:1(11Z)/20:1(11Z)/20:1(11Z)) (PMID 22907079); TG(18:1(11Z)/20:1(11Z)/20:3(5Z,8Z,11Z)) (PMID 22907079); TG(18:1(11Z)/20:1(11Z)/22:1(13Z)) (PMID 22907079); TG(18:1(11Z)/20:1(11Z)/24:1(15Z)) (PMID 22907079); TG(18:1(11Z)/20:1(11Z)/18:2(9Z,12Z)) (PMID 22907079); TG(18:1(11Z)/20:1(11Z)/18:3(6Z,9Z,12Z)) (PMID 22907079); TG(18:1(11Z)/20:1(11Z)/20:2n6) (PMID 22907079); TG(18:1(11Z)/20:1(11Z)/20:3n6) (PMID 22907079); TG(18:1(11Z)/20:1(11Z)/20:4(5Z,8Z,11Z,14Z)) (PMID 22907079); TG(18:1(11Z)/20:1(11Z)/22:2(13Z,16Z)) (PMID 22907079); TG(18:1(11Z)/20:1(11Z)/22:4(7Z,10Z,13Z,16Z)) (PMID 22907079); TG(18:1(11Z)/20:1(11Z)/22:5(4Z,7Z,10Z,13Z,16Z)) (PMID 22907079); TG(18:1(11Z)/20:1(11Z)/18:3(9Z,12Z,15Z)) (PMID 22907079); TG(18:1(11Z)/20:1(11Z)/18:4(6Z,9Z,12Z,15Z)) (PMID 22907079); TG(18:1(11Z)/20:1(11Z)/20:4(8Z,11Z,14Z,17Z)) (PMID 22907079); TG(18:1(11Z)/20:1(11Z)/20:5(5Z,8Z,11Z,14Z,17Z)) (PMID 22907079); TG(18:1(11Z)/20:1(11Z)/22:5(7Z,10Z,13Z,16Z,19Z)) (PMID 22907079); TG(18:1(11Z)/20:1(11Z)/22:6(4Z,7Z,10Z,13Z,16Z,19Z)) (PMID 22907079); TG(18:1(11Z)/20:1(11Z)/O-18:0) (PMID 22907079); TG(18:1(11Z)/20:3(5Z,8Z,11Z)/18:1(11Z)) (PMID 22907079); TG(18:1(11Z)/20:3(5Z,8Z,11Z)/18:1(9Z)) (PMID 22907079); TG(18:1(11Z)/20:3(5Z,8Z,11Z)/20:1(11Z)) (PMID 22907079); TG(18:1(11Z)/20:3(5Z,8Z,11Z)/20:3(5Z,8Z,11Z)) (PMID 22907079); TG(18:1(11Z)/20:3(5Z,8Z,11Z)/22:1(13Z)) (PMID 22907079); TG(18:1(11Z)/20:3(5Z,8Z,11Z)/24:1(15Z)) (PMID 22907079); TG(18:1(11Z)/20:3(5Z,8Z,11Z)/18:2(9Z,12Z)) (PMID 22907079); TG(18:1(11Z)/20:3(5Z,8Z,11Z)/18:3(6Z,9Z,12Z)) (PMID 22907079); TG(18:1(11Z)/20:3(5Z,8Z,11Z)/20:2n6) (PMID 22907079); TG(18:1(11Z)/20:3(5Z,8Z,11Z)/20:3n6) (PMID 22907079); TG(18:1(11Z)/20:3(5Z,8Z,11Z)/20:4(5Z,8Z,11Z,14Z)) (PMID 22907079); TG(18:1(11Z)/20:3(5Z,8Z,11Z)/22:2(13Z,16Z)) (PMID 22907079); TG(18:1(11Z)/20:3(5Z,8Z,11Z)/22:4(7Z,10Z,13Z,16Z)) (PMID 22907079); TG(18:1(11Z)/20:3(5Z,8Z,11Z)/22:5(4Z,7Z,10Z,13Z,16Z)) (PMID 22907079); TG(18:1(11Z)/20:3(5Z,8Z,11Z)/18:3(9Z,12Z,15Z)) (PMID 22907079); TG(18:1(11Z)/20:3(5Z,8Z,11Z)/18:4(6Z,9Z,12Z,15Z)) (PMID 22907079); TG(18:1(11Z)/20:3(5Z,8Z,11Z)/20:4(8Z,11Z,14Z,17Z)) (PMID 22907079); TG(18:1(11Z)/20:3(5Z,8Z,11Z)/20:5(5Z,8Z,11Z,14Z,17Z)) (PMID 22907079); TG(18:1(11Z)/20:3(5Z,8Z,11Z)/22:5(7Z,10Z,13Z,16Z,19Z)) (PMID 22907079); TG(18:1(11Z)/20:3(5Z,8Z,11Z)/22:6(4Z,7Z,10Z,13Z,16Z,19Z)) (PMID 22907079); TG(18:1(11Z)/20:3(5Z,8Z,11Z)/O-18:0) (PMID 22907079); TG(18:1(11Z)/22:1(13Z)/18:1(11Z)) (PMID 22907079); TG(18:1(11Z)/22:1(13Z)/18:1(9Z)) (PMID 22907079); TG(18:1(11Z)/22:1(13Z)/20:1(11Z)) (PMID 22907079); TG(18:1(11Z)/22:1(13Z)/20:3(5Z,8Z,11Z)) (PMID 22907079); TG(18:1(11Z)/22:1(13Z)/22:1(13Z)) (PMID 22907079); TG(18:1(11Z)/22:1(13Z)/24:1(15Z)) (PMID 22907079); TG(18:1(11Z)/22:1(13Z)/18:2(9Z,12Z)) (PMID 22907079); TG(18:1(11Z)/22:1(13Z)/18:3(6Z,9Z,12Z)) (PMID 22907079); TG(18:1(11Z)/22:1(13Z)/20:2n6) (PMID 22907079); TG(18:1(11Z)/22:1(13Z)/20:3n6) (PMID 22907079); TG(18:1(11Z)/22:1(13Z)/20:4(5Z,8Z,11Z,14Z)) (PMID 22907079); TG(18:1(11Z)/22:1(13Z)/22:2(13Z,16Z)) (PMID 22907079); TG(18:1(11Z)/22:1(13Z)/22:4(7Z,10Z,13Z,16Z)) (PMID 22907079); TG(18:1(11Z)/22:1(13Z)/22:5(4Z,7Z,10Z,13Z,16Z)) (PMID 22907079); TG(18:1(11Z)/22:1(13Z)/18:3(9Z,12Z,15Z)) (PMID 22907079); TG(18:1(11Z)/22:1(13Z)/18:4(6Z,9Z,12Z,15Z)) (PMID 22907079); TG(18:1(11Z)/22:1(13Z)/20:4(8Z,11Z,14Z,17Z)) (PMID 22907079); TG(18:1(11Z)/22:1(13Z)/20:5(5Z,8Z,11Z,14Z,17Z)) (PMID 22907079); TG(18:1(11Z)/22:1(13Z)/22:5(7Z,10Z,13Z,16Z,19Z)) (PMID 22907079); TG(18:1(11Z)/22:1(13Z)/22:6(4Z,7Z,10Z,13Z,16Z,19Z)) (PMID 22907079); TG(18:1(11Z)/22:1(13Z)/O-18:0) (PMID 22907079); TG(18:1(11Z)/24:1(15Z)/18:1(11Z)) (PMID 22907079); TG(18:1(11Z)/24:1(15Z)/18:1(9Z)) (PMID 22907079); TG(18:1(11Z)/24:1(15Z)/20:1(11Z)) (PMID 22907079); TG(18:1(11Z)/24:1(15Z)/20:3(5Z,8Z,11Z)) (PMID 22907079); TG(18:1(11Z)/24:1(15Z)/22:1(13Z)) (PMID 22907079); TG(18:1(11Z)/24:1(15Z)/24:1(15Z)) (PMID 22907079); TG(18:1(11Z)/24:1(15Z)/18:2(9Z,12Z)) (PMID 22907079); TG(18:1(11Z)/24:1(15Z)/18:3(6Z,9Z,12Z)) (PMID 22907079); TG(18:1(11Z)/24:1(15Z)/20:2n6) (PMID 22907079); TG(18:1(11Z)/24:1(15Z)/20:3n6) (PMID 22907079); TG(18:1(11Z)/24:1(15Z)/20:4(5Z,8Z,11Z,14Z)) (PMID 22907079); TG(18:1(11Z)/24:1(15Z)/22:2(13Z,16Z)) (PMID 22907079); TG(18:1(11Z)/24:1(15Z)/22:4(7Z,10Z,13Z,16Z)) (PMID 22907079); TG(18:1(11Z)/24:1(15Z)/22:5(4Z,7Z,10Z,13Z,16Z)) (PMID 22907079); TG(18:1(11Z)/24:1(15Z)/18:3(9Z,12Z,15Z)) (PMID 22907079); TG(18:1(11Z)/24:1(15Z)/18:4(6Z,9Z,12Z,15Z)) (PMID 22907079); TG(18:1(11Z)/24:1(15Z)/20:4(8Z,11Z,14Z,17Z)) (PMID 22907079); TG(18:1(11Z)/24:1(15Z)/20:5(5Z,8Z,11Z,14Z,17Z)) (PMID 22907079); TG(18:1(11Z)/24:1(15Z)/22:5(7Z,10Z,13Z,16Z,19Z)) (PMID 22907079); TG(18:1(11Z)/24:1(15Z)/22:6(4Z,7Z,10Z,13Z,16Z,19Z)) (PMID 22907079); TG(18:1(11Z)/24:1(15Z)/O-18:0) (PMID 22907079); TG(18:1(11Z)/18:2(9Z,12Z)/18:1(11Z)) (PMID 22907079); TG(18:1(11Z)/18:2(9Z,12Z)/18:1(9Z)) (PMID 22907079); TG(18:1(11Z)/18:2(9Z,12Z)/20:1(11Z)) (PMID 22907079); TG(18:1(11Z)/18:2(9Z,12Z)/20:3(5Z,8Z,11Z)) (PMID 22907079); TG(18:1(11Z)/18:2(9Z,12Z)/22:1(13Z)) (PMID 22907079)